inosine 5'-phosphate degradation in an organism or community that the file does not name
Subsystem of GCA_000026225.1 (dienerlab/2026_strain_course), a genome-scale metabolic model of an organism or community that the file does not name. It holds 28 reactions and 11 genes.

reaction | equation | compartment | EC | gene rule | PMID
Adenosine 5'-monophosphate phosphohydrolase | H2O + AMP -> Phosphate + Adenosine | cytosol | 3.1.3.5 | CU928158_2_2311 or CU928158_2_2508 or CU928158_2_297 or CU928158_2_3195 or CU928158_2_4179 or CU928158_2_485 | -
Adenosine:phosphate alpha-D-ribosyltransferase | Phosphate + Adenosine <-> Adenine + Ribose 1-phosphate | cytosol | 2.4.2.1 | CU928158_2_4242 or CU928158_2_440 or CU928158_2_705 | -
Deoxyadenosine:orthophosphate ribosyltransferase | Phosphate + Deoxyadenosine <-> Adenine + deoxyribose-1-phosphate | cytosol | 2.4.2.1 | CU928158_2_4242 or CU928158_2_440 or CU928158_2_705 | -
Deoxyguanosine:orthophosphate ribosyltransferase | Phosphate + Deoxyguanosine <-> Guanine + deoxyribose-1-phosphate | cytosol | 2.4.2.2, 2.4.2.4 | CU928158_2_4240 or CU928158_2_4242 or CU928158_2_440 or CU928158_2_705 | -
guanosine:phosphate alpha-D-ribosyltransferase | Phosphate + Guanosine <-> Ribose 1-phosphate + Guanine | cytosol | 2.4.2.1 | CU928158_2_4242 or CU928158_2_440 or CU928158_2_705 | -
inosine:phosphate alpha-D-ribosyltransferase | Phosphate + Inosine <-> Ribose 1-phosphate + HYXN | cytosol | 2.4.2.1 | CU928158_2_4242 or CU928158_2_440 or CU928158_2_705 | -
Deoxyinosine:orthophosphate ribosyltransferase | Phosphate + Deoxyinosine <-> HYXN + deoxyribose-1-phosphate | cytosol | 2.4.2.2, 2.4.2.4 | CU928158_2_4240 or CU928158_2_4242 or CU928158_2_440 or CU928158_2_705 | -
deoxyuridine:orthophosphate 2-deoxy-D-ribosyltransferase | Phosphate + Deoxyuridine <-> Uracil + deoxyribose-1-phosphate | cytosol | 2.4.2.2, 2.4.2.4 | CU928158_2_4240 or CU928158_2_4242 or CU928158_2_440 or CU928158_2_705 | -
purine-nucleoside:phosphate ribosyltransferase | Phosphate + Nebularine <-> Ribose 1-phosphate + Purine | cytosol | 2.4.2.1 | CU928158_2_4242 or CU928158_2_440 or CU928158_2_705 | -
Cytidine-5'-monophosphate phosphohydrolase | H2O + CMP -> Phosphate + Cytidine | cytosol | 3.1.3.5 | CU928158_2_2311 or CU928158_2_2508 or CU928158_2_297 or CU928158_2_3195 or CU928158_2_4179 or CU928158_2_485 | -
Uridine 5'-monophosphate phosphohydrolase | H2O + UMP -> Phosphate + Uridine | cytosol | 3.1.3.5 | CU928158_2_2311 or CU928158_2_2508 or CU928158_2_297 or CU928158_2_3195 or CU928158_2_4179 or CU928158_2_485 | -
Inosine 5'-monophosphate phosphohydrolase | H2O + IMP -> Phosphate + Inosine | cytosol | 3.1.3.5 | CU928158_2_2311 or CU928158_2_2508 or CU928158_2_297 or CU928158_2_3195 or CU928158_2_4179 or CU928158_2_485 | -
IMP:NAD+ oxidoreductase | H2O + NAD + IMP <-> H+ + NADH + XMP | cytosol | 1.1.1.205 | CU928158_2_612 | -
Xanthosine 5'-phosphate phosphohydrolase | H2O + XMP -> Phosphate + Xanthosine | cytosol | 3.1.3.5 | CU928158_2_2311 or CU928158_2_2508 or CU928158_2_297 or CU928158_2_3195 or CU928158_2_4179 or CU928158_2_485 | -
Xanthosine:orthophosphate ribosyltransferase | Phosphate + Xanthosine -> Ribose 1-phosphate + XAN | cytosol | 2.4.2.1 | CU928158_2_4242 or CU928158_2_440 or CU928158_2_705 | -
Guanosine 5'-monophosphate phosphohydrolase | H2O + GMP -> Phosphate + Guanosine | cytosol | 3.1.3.5 | CU928158_2_2311 or CU928158_2_2508 or CU928158_2_297 or CU928158_2_3195 or CU928158_2_4179 or CU928158_2_485 | -
Thymidylate 5'-phosphohydrolase | H2O + dTMP -> Phosphate + Thymidine | cytosol | 3.1.3.5 | CU928158_2_2311 or CU928158_2_2508 or CU928158_2_297 or CU928158_2_3195 or CU928158_2_4179 or CU928158_2_485 | -
2'-Deoxycytidine 5'-monophosphate phosphohydrolase | H2O + dCMP -> Phosphate + Deoxycytidine | cytosol | 3.1.3.5 | CU928158_2_2311 or CU928158_2_2508 or CU928158_2_297 or CU928158_2_3195 or CU928158_2_4179 or CU928158_2_485 | -
2'-Deoxyguanosine 5'-monophosphate phosphohydrolase | H2O + dGMP -> Phosphate + Deoxyguanosine | cytosol | 3.1.3.5 | CU928158_2_2311 or CU928158_2_2508 or CU928158_2_297 or CU928158_2_3195 or CU928158_2_4179 or CU928158_2_485 | -
2'-Deoxyadenosine 5'-monophosphate phosphohydrolase | H2O + dAMP -> Phosphate + Deoxyadenosine | cytosol | 3.1.3.5 | CU928158_2_2311 or CU928158_2_2508 or CU928158_2_297 or CU928158_2_3195 or CU928158_2_4179 or CU928158_2_485 | -
2'-Deoxyuridine 5'-monophosphate phosphohydrolase | H2O + dUMP -> Phosphate + Deoxyuridine | cytosol | 3.1.3.5 | CU928158_2_2311 or CU928158_2_2508 or CU928158_2_297 or CU928158_2_3195 or CU928158_2_4179 or CU928158_2_485 | -
Nicotinamide ribonucleotide phosphohydrolase | H2O + Nicotinamide ribonucleotide -> Phosphate + N-Ribosylnicotinamide | cytosol | 3.1.3.5 | CU928158_2_2311 or CU928158_2_2508 or CU928158_2_297 or CU928158_2_3195 or CU928158_2_4179 or CU928158_2_485 | -
N-Ribosylnicotinamide:orthophosphate ribosyltransferase | Phosphate + N-Ribosylnicotinamide -> H+ + Ribose 1-phosphate + Nicotinamide | cytosol | 2.4.2.1 | CU928158_2_4242 or CU928158_2_440 or CU928158_2_705 | -
Nicotinate D-ribonucleotide phosphohydrolase | H2O + Nicotinate ribonucleotide -> Phosphate + Nicotinate D-ribonucleoside | cytosol | 3.1.3.5 | CU928158_2_2311 or CU928158_2_2508 or CU928158_2_297 or CU928158_2_3195 or CU928158_2_4179 or CU928158_2_485 | -
Nicotinate D-ribonucleoside:orthophosphate ribosyltransferase | Phosphate + Nicotinate D-ribonucleoside -> H+ + Ribose 1-phosphate + Niacin | cytosol | 2.4.2.1 | CU928158_2_4242 or CU928158_2_440 or CU928158_2_705 | -
5'-ribonucleotide phosphohydrolase | H2O + 5'-Ribonucleotide -> Phosphate + H+ + Ribonucleoside | cytosol | 3.1.3.5 | CU928158_2_2311 or CU928158_2_2508 or CU928158_2_297 or CU928158_2_3195 or CU928158_2_4179 or CU928158_2_485 | -
5'-nucleotidase (dIMP) | H2O + dIMP -> Phosphate + Deoxyinosine | cytosol | 3.1.3.5 | CU928158_2_2311 or CU928158_2_2508 or CU928158_2_297 or CU928158_2_3195 or CU928158_2_4179 or CU928158_2_485 | -
6-thioinosine 5'-monophosphate:NAD+ oxidoreductase | H2O + NAD + 6-Thioinosine 5'-monophosphate <-> H+ + NADH + 6-Thioxanthine 5'-monophosphate | cytosol | 1.1.1.205 | CU928158_2_612 | -

Genes: CU928158_2_2311, CU928158_2_2508, CU928158_2_297, CU928158_2_3195, CU928158_2_4179, CU928158_2_485, CU928158_2_612, CU928158_2_4242, CU928158_2_440, CU928158_2_705, CU928158_2_4240